Drug metabolism in Campylobacter coli 1417
Subsystem of AGORA2 Campylobacter coli 1417, a genome-scale metabolic model of Campylobacter coli 1417, version 2.01. It holds 4 reactions and 2 genes.

reaction | equation | compartment | EC | gene rule | PMID
Chloramphenicol Microbiota nitroreduction | Chloramphenicol + H+ + NADPH <-> H2O + NADP+ + Nitrosochloramphenicol | cytosol | - | 887293.3.1508.peg or 887293.3.1509.peg | -
Cytochrome Cbb3 oxidase (Ubiquinol), periplasmatic | 4 H+ [cytosol] + 0.5 O2 [cytosol] + Ubiquinol-8 [cytosol] -> H2O [cytosol] + 4 H+ [periplasm] + Ubiquinone-8 [cytosol] | several | - | - | -
Clonazepam Microbiota nitroreduction | Clonazepam + 3 H+ + 3 NADPH <-> 7-Aminoclonazepam + 2 H2O + 3 NADP+ | cytosol | - | 887293.3.1508.peg or 887293.3.1509.peg | -
Nitrazepam Microbiota nitroreduction | 3 H+ + 3 NADPH + Nitrazepam, Benzalin, Neozepam <-> 7-Amino Nitrozepam + 2 H2O + 3 NADP+ | cytosol | - | 887293.3.1508.peg or 887293.3.1509.peg | -